A KEGG organism pathway
Organism: Francisella tularensis subsp. novicida F6168 (Prokaryotes > Bacteria > other Gammaproteobacteria > Francisella)
Derived from the reference map by orthology, which does not show that the pathway is active here.

## Genes
secY (AS84_450): preprotein translocase, SecY subunit [K03076]
secE (AS84_923): preprotein translocase, SecE subunit [K03073]
secG (AS84_860): preprotein translocase, SecG subunit [K03075]
secD (AS84_1426): export membrane protein SecD [K03072]
secF (AS84_1427): export membrane protein SecF [K03074]
yajC (AS84_1425): preprotein translocase, YajC subunit [K03210]
yidC (AS84_641): membrane protein insertase, YidC/Oxa1 family, N-terminal domain [K03217]
secA (AS84_1870): preprotein translocase, SecA subunit [K03070; EC 7.4.2.8]
secB (AS84_992): protein-export chaperone SecB [K03071]
secB (AS84_593): protein-export chaperone SecB [K03071]
ffh (AS84_1697): signal recognition particle protein [K03106; EC 3.6.5.4]
ftsY (AS84_898): signal recognition particle-docking protein FtsY [K03110]
lepB (AS84_1038): signal peptidase I [K03100; EC 3.4.21.89]
lspA (AS84_258): signal peptidase II [K03101; EC 3.4.23.36]

This pathway is Protein export - Francisella tularensis subsp. novicida F6168.
KEGG pathway ftd03060
Class: Genetic Information Processing > Folding, sorting and degradation
